# Metabolic pathways - Trifolium pratense (red clover) (part 2 of 12)
KEGG pathway tpra01100
Organism: Trifolium pratense (red clover) (Eukaryotes > Plants > Eudicots > Pea family)
Derived from the reference map by orthology, which does not show that the pathway is active here.

Reductive pentose phosphate cycle (Calvin cycle) (module M00165, complete in this genome)
8) D-Erythrose 4-phosphate + Glycerone phosphate <=> Sedoheptulose 1,7-bisphosphate. Sedoheptulose 1,7-bisphosphate <=> Glycerone phosphate + D-Erythrose 4-phosphate (R01829, EC 4.1.2.13). Catalysed by fructose-bisphosphate aldolase, class I: 123890421, 123904161, 123907587, 123913895, 123913896, 123919857, 123921042, 123921476, 123924424.
9) From the product of step 7: D-Erythrose 4-phosphate + D-Fructose 6-phosphate <=> Sedoheptulose 7-phosphate + D-Glyceraldehyde 3-phosphate. Sedoheptulose 7-phosphate + D-Glyceraldehyde 3-phosphate <=> D-Erythrose 4-phosphate + D-Fructose 6-phosphate (R08575, EC 2.2.1.2). Catalysed by transaldolase: 123884503, 123890757, 123916043.
10) From the product of step 8: Sedoheptulose 1,7-bisphosphate <=> Sedoheptulose 7-phosphate. Sedoheptulose 1,7-bisphosphate + H2O <=> Sedoheptulose 7-phosphate + Orthophosphate (R01845, EC 3.1.3.37). Catalysed by sedoheptulose-bisphosphatase: 123894879.
11) Sedoheptulose 7-phosphate + D-Glyceraldehyde 3-phosphate <=> D-Ribose 5-phosphate + D-Xylulose 5-phosphate (R01641, EC 2.2.1.1). Catalysed by transketolase: 123910668, 123920233.
12) D-Ribose 5-phosphate <=> D-Ribulose 5-phosphate (R01056, EC 5.3.1.6). Catalysed by ribose 5-phosphate isomerase A: 123884932, 123890824, 123902741.
13) From the product of step 11: D-Xylulose 5-phosphate <=> D-Ribulose 5-phosphate. D-Ribulose 5-phosphate <=> D-Xylulose 5-phosphate (R01529, EC 5.1.3.1). Catalysed by ribulose-phosphate 3-epimerase: 123883037, 123891375.
14) D-Ribulose 5-phosphate <=> D-Ribulose 1,5-bisphosphate. ATP + D-Ribulose 5-phosphate <=> ADP + D-Ribulose 1,5-bisphosphate (R01523, EC 2.7.1.19). Catalysed by phosphoribulokinase: 123907618.

Monolignol biosynthesis, phenylalanine/tyrosine => monolignol (module M00039, complete in this genome)
1) L-Phenylalanine <=> trans-Cinnamate. L-Phenylalanine <=> trans-Cinnamate + Ammonia (R00697, EC 4.3.1.24). Catalysed by phenylalanine ammonia-lyase: 123892914, 123892915, 123892916, 123907091, 123919623, 123923332.
2) trans-Cinnamate <=> 4-Coumarate. trans-Cinnamate + [Reduced NADPH---hemoprotein reductase] + Oxygen <=> 4-Coumarate + [Oxidized NADPH---hemoprotein reductase] + H2O (R02253, EC 1.14.14.91). Catalysed by trans-cinnamate 4-monooxygenase: 123887997, 123900153, 123920662, 123920941.
3) New starting compound: L-Tyrosine <=> 4-Coumarate. Reaction R00737. No gene is listed for this step.
4) 4-Coumarate <=> p-Coumaroyl-CoA. ATP + 4-Coumarate + CoA <=> AMP + Diphosphate + p-Coumaroyl-CoA (R01616, EC 6.2.1.12). Catalysed by 4-coumarate--CoA ligase: 123891345, 123897014, 123897688, 123898427, 123899856, 123899903, 123904275, 123906016, 123906017, 123907671, 123907977, 123912909, 123917695, 123921299.
5) p-Coumaroyl-CoA <=> 4-Hydroxycinnamyl aldehyde. 4-Hydroxycinnamyl aldehyde + CoA + NADP+ <=> p-Coumaroyl-CoA + NADPH + H+ (R01615, EC 1.2.1.44). Catalysed by cinnamoyl-CoA reductase: 123882487, 123882488, 123897302, 123899827, 123924373.
6) 4-Hydroxycinnamyl aldehyde <=> 4-Coumaryl alcohol. 4-Hydroxycinnamyl aldehyde + NADPH + H+ <=> 4-Coumaryl alcohol + NADP+ (R07437, EC 1.1.1.195). Catalysed by cinnamyl-alcohol dehydrogenase: 123884649, 123902653, 123902781, 123909846, 123910549, 123915231, 123921927; cinnamyl-alcohol dehydrogenase: 123894755, 123915782, 123916658.
7) From the product of step 4: p-Coumaroyl-CoA <=> 4-Coumaroylshikimate. p-Coumaroyl-CoA + Shikimate <=> CoA + 4-Coumaroylshikimate (R02416, EC 2.3.1.133). Catalysed by shikimate O-hydroxycinnamoyltransferase: 123887841, 123890101, 123890106, 123891715, 123902751, 123908679, 123908681, 123912696, 123912697, 123917186, 123920029.
8) 4-Coumaroylshikimate <=> 5-O-Caffeoylshikimic acid. 4-Coumaroylshikimate + [Reduced NADPH---hemoprotein reductase] + Oxygen <=> 5-O-Caffeoylshikimic acid + [Oxidized NADPH---hemoprotein reductase] + H2O (R06582, EC 1.14.14.96). Catalysed by 5-O-(4-coumaroyl)-D-quinate 3'-monooxygenase: 123888242.
9) 5-O-Caffeoylshikimic acid <=> Caffeoyl-CoA. 5-O-Caffeoylshikimic acid + CoA <=> Caffeoyl-CoA + Shikimate (R07433, EC 2.3.1.133). Catalysed by shikimate O-hydroxycinnamoyltransferase: 123887841, 123890101, 123890106, 123891715, 123902751, 123908679, 123908681, 123912696, 123912697, 123917186, 123920029.
10) Caffeoyl-CoA <=> Feruloyl-CoA. S-Adenosyl-L-methionine + Caffeoyl-CoA <=> S-Adenosyl-L-homocysteine + Feruloyl-CoA (R01942, EC 2.1.1.104). Catalysed by caffeoyl-CoA O-methyltransferase: 123884003, 123885833, 123907255, 123915556, 123918444, 123920948, 123920949, 123920950, 123921195, 123921196, 123924307.
11) Feruloyl-CoA <=> Coniferyl aldehyde. Coniferyl aldehyde + CoA + NADP+ <=> Feruloyl-CoA + NADPH + H+ (R02193, EC 1.2.1.44). Catalysed by cinnamoyl-CoA reductase: 123882487, 123882488, 123897302, 123899827, 123924373.
12) Coniferyl aldehyde <=> Coniferyl alcohol. Coniferyl alcohol + NADP+ <=> Coniferyl aldehyde + NADPH + H+ (R02593, EC 1.1.1.195). Catalysed by cinnamyl-alcohol dehydrogenase: 123884649, 123902653, 123902781, 123909846, 123910549, 123915231, 123921927; cinnamyl-alcohol dehydrogenase: 123894755, 123915782, 123916658.
13) From the product of step 11: Coniferyl aldehyde <=> 5-Hydroxyconiferaldehyde. Coniferyl aldehyde + NADPH + H+ + Oxygen <=> 5-Hydroxyconiferaldehyde + NADP+ + H2O (R06572, EC 1.14.13.-). Catalysed by ferulate-5-hydroxylase: 123907682, 123917575, 123921449, 123921450.
14) 5-Hydroxyconiferaldehyde <=> Sinapoyl aldehyde. 5-Hydroxyconiferaldehyde + S-Adenosyl-L-methionine <=> Sinapoyl aldehyde + S-Adenosyl-L-homocysteine (R06576, EC 2.1.1.68). Catalysed by caffeic acid 3-O-methyltransferase / acetylserotonin O-methyltransferase / flavone 3'-O-methyltransferase: 123889523, 123908912, 123909020, 123909021, 123913580, 123924507, 123924511.
15) Sinapoyl aldehyde <=> Sinapyl alcohol. Sinapyl alcohol + NADP+ <=> Sinapoyl aldehyde + NADPH + H+ (R03918, EC 1.1.1.195). Catalysed by cinnamyl-alcohol dehydrogenase: 123884649, 123902653, 123902781, 123909846, 123910549, 123915231, 123921927; cinnamyl-alcohol dehydrogenase: 123894755, 123915782, 123916658.

Citrate cycle (TCA cycle, Krebs cycle) (module M00009, complete in this genome)
1) Acetyl-CoA + Oxaloacetate <=> Citrate. Citrate + CoA <=> Acetyl-CoA + H2O + Oxaloacetate (R00351, EC 2.3.3.1). Catalysed by citrate synthase: 123882239, 123899964, 123917191.
2) Citrate <=> Isocitrate. Citrate <=> cis-Aconitate + H2O (R01325, EC 4.2.1.3). Catalysed by aconitate hydratase: 123893094, 123897459, 123897509, 123908006, 123920304. Then: Isocitrate <=> cis-Aconitate + H2O (R01900, EC 4.2.1.3). Catalysed by aconitate hydratase: 123893094, 123897459, 123897509, 123908006, 123920304. Alternatively: Citrate <=> Isocitrate (R01324, EC 4.2.1.3). Catalysed by aconitate hydratase: 123893094, 123897459, 123897509, 123908006, 123920304.
3) Isocitrate <=> 2-Oxoglutarate. Isocitrate + NADP+ <=> Oxalosuccinate + NADPH + H+ (R01899, EC 1.1.1.42). Catalysed by isocitrate dehydrogenase: 123893853, 123906615, 123920782. Then: Oxalosuccinate <=> 2-Oxoglutarate + CO2 (R00268, EC 1.1.1.42). Catalysed by isocitrate dehydrogenase: 123893853, 123906615, 123920782. Alternatively: Isocitrate + NADP+ <=> 2-Oxoglutarate + CO2 + NADPH + H+ (R00267, EC 1.1.1.42). Catalysed by isocitrate dehydrogenase: 123893853, 123906615, 123920782. Alternatively: Isocitrate + NAD+ <=> 2-Oxoglutarate + CO2 + NADH + H+ (R00709, EC 1.1.1.41). Catalysed by isocitrate dehydrogenase (NAD+): 123882446, 123905637, 123907079, 123915868.
4) 2-Oxoglutarate + Enzyme N6-(lipoyl)lysine => [Dihydrolipoyllysine-residue succinyltransferase] S-succinyldihydrolipoyllysine. 2-Oxoglutarate + Thiamin diphosphate <=> 3-Carboxy-1-hydroxypropyl-ThPP + CO2 (R00621, EC 1.2.4.2). Catalysed by 2-oxoglutarate dehydrogenase E1 component: 123883172, 123883342, 123922625, 123923937. Then: 3-Carboxy-1-hydroxypropyl-ThPP + Enzyme N6-(lipoyl)lysine <=> [Dihydrolipoyllysine-residue succinyltransferase] S-succinyldihydrolipoyllysine + Thiamin diphosphate (R03316, EC 1.2.4.2). Catalysed by 2-oxoglutarate dehydrogenase E1 component: 123883172, 123883342, 123922625, 123923937. Alternatively: 2-Oxoglutarate + Enzyme N6-(lipoyl)lysine <=> [Dihydrolipoyllysine-residue succinyltransferase] S-succinyldihydrolipoyllysine + CO2 (R01700, EC 1.2.4.2). Catalysed by 2-oxoglutarate dehydrogenase E1 component: 123883172, 123883342, 123922625, 123923937.
5) [Dihydrolipoyllysine-residue succinyltransferase] S-succinyldihydrolipoyllysine => Succinyl-CoA + Enzyme N6-(dihydrolipoyl)lysine. Succinyl-CoA + Enzyme N6-(dihydrolipoyl)lysine <=> CoA + [Dihydrolipoyllysine-residue succinyltransferase] S-succinyldihydrolipoyllysine (R02570, EC 2.3.1.61). Catalysed by 2-oxoglutarate dehydrogenase E2 component (dihydrolipoamide succinyltransferase): 123920905.
6) Enzyme N6-(dihydrolipoyl)lysine <=> Enzyme N6-(lipoyl)lysine. Enzyme N6-(dihydrolipoyl)lysine + NAD+ <=> Enzyme N6-(lipoyl)lysine + NADH + H+ (R07618, EC 1.8.1.4). Catalysed by dihydrolipoyl dehydrogenase: 123885318, 123885417, 123907229, 123921189.
7) Succinyl-CoA <=> Succinate. GTP + Succinate + CoA <=> GDP + Orthophosphate + Succinyl-CoA (R00432, EC 6.2.1.4). Catalysed by succinyl-CoA synthetase alpha subunit: 123907996; succinyl-CoA synthetase beta subunit: 123913260. Alternatively: ITP + Succinate + CoA <=> IDP + Orthophosphate + Succinyl-CoA (R00727, EC 6.2.1.4). Catalysed by succinyl-CoA synthetase alpha subunit: 123907996; succinyl-CoA synthetase beta subunit: 123913260.
8) Succinate <=> Fumarate. Quinone + Succinate <=> Hydroquinone + Fumarate (R02164, EC 1.3.5.1). Catalysed by succinate dehydrogenase (ubiquinone) flavoprotein subunit: 123908048, 123920824; succinate dehydrogenase (ubiquinone) iron-sulfur subunit: 123890201; succinate dehydrogenase (ubiquinone) cytochrome b560 subunit: 123920303; succinate dehydrogenase (ubiquinone) subunit 4: 123911282.
9) Fumarate <=> (S)-Malate. (S)-Malate <=> Fumarate + H2O (R01082, EC 4.2.1.2). Catalysed by fumarate hydratase, class II: 123883079.
10) (S)-Malate <=> Oxaloacetate. (S)-Malate + NAD+ <=> Oxaloacetate + NADH + H+ (R00342, EC 1.1.1.37). Catalysed by malate dehydrogenase: 123884259, 123895777, 123903023; malate dehydrogenase: 123884257, 123895313, 123908701, 123909054, 123918093.

Tocopherol/tocotorienol biosynthesis, homogentisate + phytyl/geranylgeranyl-PP => tocopherol/tocotorienol (module M00112, complete in this genome)
1) Phytyl diphosphate + Homogentisate <=> 2-Methyl-6-phytylquinol. Phytyl diphosphate + Homogentisate <=> 2-Methyl-6-phytylquinol + Diphosphate + CO2 (R07500, EC 2.5.1.115). Catalysed by homogentisate phytyltransferase / homogentisate geranylgeranyltransferase: 123908106.
2) 2-Methyl-6-phytylquinol <=> 2,3-Dimethyl-5-phytylquinol. 2-Methyl-6-phytylquinol + S-Adenosyl-L-methionine <=> 2,3-Dimethyl-5-phytylquinol + S-Adenosyl-L-homocysteine (R07501, EC 2.1.1.295). Catalysed by MPBQ/MSBQ methyltransferase: 123911864, 123924323.
3) 2,3-Dimethyl-5-phytylquinol <=> gamma-Tocopherol (R07502, EC 5.5.1.24). Catalysed by tocopherol cyclase: 123893713.
4) gamma-Tocopherol <=> alpha-Tocopherol. S-Adenosyl-L-methionine + gamma-Tocopherol <=> S-Adenosyl-L-homocysteine + alpha-Tocopherol (R07236, EC 2.1.1.95). Catalysed by tocopherol O-methyltransferase: 123916282.
5) From the product of step 1: 2-Methyl-6-phytylquinol <=> delta-Tocopherol (R07503, EC 5.5.1.24). Catalysed by tocopherol cyclase: 123893713.
6) delta-Tocopherol <=> beta-Tocopherol. delta-Tocopherol + S-Adenosyl-L-methionine <=> beta-Tocopherol + S-Adenosyl-L-homocysteine (R07504, EC 2.1.1.95). Catalysed by tocopherol O-methyltransferase: 123916282.
7) From the substrate of step 1: Geranylgeranyl diphosphate + Homogentisate <=> 6-Geranylgeranyl-2-methylbenzene-1,4-diol. Geranylgeranyl diphosphate + Homogentisate <=> Diphosphate + 6-Geranylgeranyl-2-methylbenzene-1,4-diol + CO2 (R10708, EC 2.5.1.116). Catalysed by homogentisate phytyltransferase / homogentisate geranylgeranyltransferase: 123908106.
8) 6-Geranylgeranyl-2-methylbenzene-1,4-diol <=> 6-Geranylgeranyl-2,3-dimethylbenzene-1,4-diol. S-Adenosyl-L-methionine + 6-Geranylgeranyl-2-methylbenzene-1,4-diol <=> S-Adenosyl-L-homocysteine + 6-Geranylgeranyl-2,3-dimethylbenzene-1,4-diol (R10710, EC 2.1.1.295). Catalysed by MPBQ/MSBQ methyltransferase: 123911864, 123924323.
9) 6-Geranylgeranyl-2,3-dimethylbenzene-1,4-diol <=> gamma-Tocotrienol. gamma-Tocotrienol <=> 6-Geranylgeranyl-2,3-dimethylbenzene-1,4-diol (R10624, EC 5.5.1.24). Catalysed by tocopherol cyclase: 123893713.
10) gamma-Tocotrienol <=> alpha-Tocotrienol. S-Adenosyl-L-methionine + gamma-Tocotrienol <=> S-Adenosyl-L-homocysteine + alpha-Tocotrienol (R10491, EC 2.1.1.95). Catalysed by tocopherol O-methyltransferase: 123916282.
11) From the product of step 7: 6-Geranylgeranyl-2-methylbenzene-1,4-diol <=> delta-Tocotrienol. delta-Tocotrienol <=> 6-Geranylgeranyl-2-methylbenzene-1,4-diol (R10623, EC 5.5.1.24). Catalysed by tocopherol cyclase: 123893713.
12) delta-Tocotrienol <=> beta-Tocotrienol. S-Adenosyl-L-methionine + delta-Tocotrienol <=> S-Adenosyl-L-homocysteine + beta-Tocotrienol (R10492, EC 2.1.1.95). Catalysed by tocopherol O-methyltransferase: 123916282.

Tetrahydrofolate biosynthesis, GTP => THF (module M00126, complete in this genome)
1) GTP <=> Formamidopyrimidine nucleoside triphosphate. GTP + H2O <=> Formamidopyrimidine nucleoside triphosphate (R00428, EC 3.5.4.16). Catalysed by GTP cyclohydrolase IA: 123887445, 123889198, 123923892.
2) Formamidopyrimidine nucleoside triphosphate <=> 2,5-Diaminopyrimidine nucleoside triphosphate. Formamidopyrimidine nucleoside triphosphate + H2O <=> 2,5-Diaminopyrimidine nucleoside triphosphate + Formate (R05046, EC 3.5.4.16). Catalysed by GTP cyclohydrolase IA: 123887445, 123889198, 123923892.
3) 2,5-Diaminopyrimidine nucleoside triphosphate <=> 2,5-Diamino-6-(5'-triphosphoryl-3',4'-trihydroxy-2'-oxopentyl)-amino-4-oxopyrimidine (R05048, EC 3.5.4.16). Catalysed by GTP cyclohydrolase IA: 123887445, 123889198, 123923892.
4) 2,5-Diamino-6-(5'-triphosphoryl-3',4'-trihydroxy-2'-oxopentyl)-amino-4-oxopyrimidine <=> 7,8-Dihydroneopterin 3'-triphosphate. 7,8-Dihydroneopterin 3'-triphosphate + H2O <=> 2,5-Diamino-6-(5'-triphosphoryl-3',4'-trihydroxy-2'-oxopentyl)-amino-4-oxopyrimidine (R04639, EC 3.5.4.16). Catalysed by GTP cyclohydrolase IA: 123887445, 123889198, 123923892.
5) 7,8-Dihydroneopterin 3'-triphosphate <=> Dihydroneopterin phosphate. Reaction R04638. No gene is listed for this step.
6) Dihydroneopterin phosphate <=> 7,8-Dihydroneopterin. Reaction R04621. No gene is listed for this step.
* Alternative to steps 5-6: 7,8-Dihydroneopterin 3'-triphosphate <=> 7,8-Dihydroneopterin. 7,8-Dihydroneopterin 3'-triphosphate + 3 H2O <=> 7,8-Dihydroneopterin + 3 Orthophosphate (R04620, EC 3.1.3.1). Catalysed by alkaline phosphatase D: 123881666, 123881863.
7) 7,8-Dihydroneopterin <=> 6-(Hydroxymethyl)-7,8-dihydropterin. 7,8-Dihydroneopterin <=> Glycolaldehyde + 6-(Hydroxymethyl)-7,8-dihydropterin (R03504, EC 4.1.2.25). Catalysed by 7,8-dihydroneopterin aldolase/epimerase/oxygenase: 123890302.
8) 6-(Hydroxymethyl)-7,8-dihydropterin <=> 6-Hydroxymethyl-7,8-dihydropterin diphosphate. ATP + 6-(Hydroxymethyl)-7,8-dihydropterin <=> AMP + 6-Hydroxymethyl-7,8-dihydropterin diphosphate (R03503, EC 2.7.6.3). Catalysed by 2-amino-4-hydroxy-6-hydroxymethyldihydropteridine diphosphokinase / dihydropteroate synthase: 123906113, 123909635.
9) From the product of step 7: 6-(Hydroxymethyl)-7,8-dihydropterin <=> Dihydropteroate. 6-(Hydroxymethyl)-7,8-dihydropterin + 4-Aminobenzoate <=> Dihydropteroate + H2O (R03066, EC 2.5.1.15). Catalysed by 2-amino-4-hydroxy-6-hydroxymethyldihydropteridine diphosphokinase / dihydropteroate synthase: 123906113, 123909635.
10) From the product of step 8: 6-Hydroxymethyl-7,8-dihydropterin diphosphate <=> Dihydropteroate. 6-Hydroxymethyl-7,8-dihydropterin diphosphate + 4-Aminobenzoate <=> Diphosphate + Dihydropteroate (R03067, EC 2.5.1.15). Catalysed by 2-amino-4-hydroxy-6-hydroxymethyldihydropteridine diphosphokinase / dihydropteroate synthase: 123906113, 123909635.
11) Dihydropteroate <=> Dihydrofolate. ATP + Dihydropteroate + L-Glutamate <=> ADP + Orthophosphate + Dihydrofolate (R02237, EC 6.3.2.12, 6.3.2.17). Catalysed by folylpolyglutamate synthase: 123882193, 123902246, 123918200; dihydrofolate synthase: 123884174.
12) Dihydrofolate <=> Tetrahydrofolate. Tetrahydrofolate + NAD+ <=> Dihydrofolate + NADH + H+ (R00936, EC 1.5.1.3). Catalysed by dihydrofolate reductase / thymidylate synthase: 123899206, 123916149. Alternatively: Tetrahydrofolate + NADP+ <=> Dihydrofolate + NADPH + H+ (R00939, EC 1.5.1.3). Catalysed by dihydrofolate reductase / thymidylate synthase: 123899206, 123916149.

Pentose phosphate pathway (Pentose phosphate cycle) (module M00004, complete in this genome)
1) beta-D-Glucose 6-phosphate <=> D-Glucono-1,5-lactone 6-phosphate. beta-D-Glucose 6-phosphate + NADP+ <=> D-Glucono-1,5-lactone 6-phosphate + NADPH + H+ (R02736, EC 1.1.1.363, 1.1.1.49). Catalysed by glucose-6-phosphate 1-dehydrogenase: 123883902, 123887415, 123888896, 123890997, 123893296. Alternatively: beta-D-Glucose 6-phosphate + NAD+ <=> D-Glucono-1,5-lactone 6-phosphate + NADH + H+ (R10907, EC 1.1.1.363). Catalysed by glucose-6-phosphate 1-dehydrogenase: 123883902, 123887415, 123888896, 123890997, 123893296.
2) D-Glucono-1,5-lactone 6-phosphate <=> 6-Phospho-D-gluconate. D-Glucono-1,5-lactone 6-phosphate + H2O <=> 6-Phospho-D-gluconate (R02035, EC 3.1.1.31). Catalysed by 6-phosphogluconolactonase: 123902662, 123902996, 123906111, 123908686.
3) 6-Phospho-D-gluconate <=> D-Ribulose 5-phosphate. 6-Phospho-D-gluconate + NADP+ <=> D-Ribulose 5-phosphate + CO2 + NADPH + H+ (R01528, EC 1.1.1.44). Catalysed by 6-phosphogluconate dehydrogenase: 123892622, 123917271. Alternatively: 6-Phospho-D-gluconate + NAD+ <=> D-Ribulose 5-phosphate + CO2 + NADH + H+ (R10221, EC 1.1.1.343). Catalysed by 6-phosphogluconate dehydrogenase: 123892622, 123917271.
4) D-Ribulose 5-phosphate <=> D-Xylulose 5-phosphate. Reaction R01529 (123883037, 123891375), as in step 13 of module M00165.
5) From the product of step 3: D-Ribulose 5-phosphate <=> D-Ribose 5-phosphate. Reaction R01056 (123884932, 123890824, 123902741), as in step 12 of module M00165.
6) D-Ribose 5-phosphate + D-Xylulose 5-phosphate <=> Sedoheptulose 7-phosphate + D-Glyceraldehyde 3-phosphate. Reaction R01641 (123910668, 123920233), as in step 11 of module M00165.
7) Sedoheptulose 7-phosphate + D-Glyceraldehyde 3-phosphate <=> D-Erythrose 4-phosphate + D-Fructose 6-phosphate. Reaction R08575 (123884503, 123890757, 123916043), as in step 9 of module M00165.
8) D-Erythrose 4-phosphate + D-Xylulose 5-phosphate <=> D-Fructose 6-phosphate + D-Glyceraldehyde 3-phosphate. Reaction R01067 (123910668, 123920233), as in step 7 of module M00165.
9) D-Fructose 6-phosphate <=> alpha-D-Glucose 6-phosphate. alpha-D-Glucose 6-phosphate <=> D-Fructose 6-phosphate (R13199, EC 5.3.1.9). Catalysed by glucose-6-phosphate isomerase: 123906467, 123920093.
10) alpha-D-Glucose 6-phosphate <=> beta-D-Glucose 6-phosphate (R02739, EC 5.1.3.15, 5.3.1.9). Catalysed by glucose-6-phosphate 1-epimerase: 123884441, 123889598, 123906659, 123908259, 123910342, 123923233; glucose-6-phosphate isomerase: 123906467, 123920093.

Valine/isoleucine biosynthesis, pyruvate => valine / 2-oxobutanoate => isoleucine (module M00019, complete in this genome)
1) Pyruvate <=> (S)-2-Acetolactate. (S)-2-Acetolactate + CO2 <=> 2 Pyruvate (R00226, EC 2.2.1.6). Catalysed by acetolactate synthase I/II/III large subunit: 123907083, 123918028; acetolactate synthase I/III small subunit: 123917809.
2) (S)-2-Acetolactate <=> 3-Hydroxy-3-methyl-2-oxobutanoic acid (R05071, EC 1.1.1.86). Catalysed by ketol-acid reductoisomerase: 123893953, 123917599.
3) 3-Hydroxy-3-methyl-2-oxobutanoic acid => (R)-2,3-Dihydroxy-3-methylbutanoate. (R)-2,3-Dihydroxy-3-methylbutanoate + NADP+ <=> 3-Hydroxy-3-methyl-2-oxobutanoic acid + NADPH + H+ (R04440, EC 1.1.1.86). Catalysed by ketol-acid reductoisomerase: 123893953, 123917599.
* Alternative to steps 2-3: (S)-2-Acetolactate => (R)-2,3-Dihydroxy-3-methylbutanoate. (R)-2,3-Dihydroxy-3-methylbutanoate + NADP+ <=> (S)-2-Acetolactate + NADPH + H+ (R04439, EC 1.1.1.86). Catalysed by ketol-acid reductoisomerase: 123893953, 123917599.
4) (R)-2,3-Dihydroxy-3-methylbutanoate <=> 3-Methyl-2-oxobutanoic acid. (R)-2,3-Dihydroxy-3-methylbutanoate <=> 3-Methyl-2-oxobutanoic acid + H2O (R04441, EC 4.2.1.9). Catalysed by dihydroxy-acid dehydratase: 123897502.
5) 3-Methyl-2-oxobutanoic acid <=> L-Valine. L-Valine + 2-Oxoglutarate <=> 3-Methyl-2-oxobutanoic acid + L-Glutamate (R01214, EC 2.6.1.42). Catalysed by branched-chain amino acid aminotransferase: 123894257, 123908051, 123918101, 123918106.
6) New starting compound: 2-Oxobutanoate <=> (S)-2-Aceto-2-hydroxybutanoate. Pyruvate + 2-Oxobutanoate <=> (S)-2-Aceto-2-hydroxybutanoate + CO2 (R08648, EC 2.2.1.6). Catalysed by acetolactate synthase I/II/III large subunit: 123907083, 123918028; acetolactate synthase I/III small subunit: 123917809.
7) (S)-2-Aceto-2-hydroxybutanoate <=> (R)-3-Hydroxy-3-methyl-2-oxopentanoate (R05069, EC 1.1.1.86). Catalysed by ketol-acid reductoisomerase: 123893953, 123917599.
8) (R)-3-Hydroxy-3-methyl-2-oxopentanoate => (R)-2,3-Dihydroxy-3-methylpentanoate. (R)-2,3-Dihydroxy-3-methylpentanoate + NADP+ <=> (R)-3-Hydroxy-3-methyl-2-oxopentanoate + NADPH + H+ (R05068, EC 1.1.1.86). Catalysed by ketol-acid reductoisomerase: 123893953, 123917599.
9) (R)-2,3-Dihydroxy-3-methylpentanoate <=> (S)-3-Methyl-2-oxopentanoic acid. (R)-2,3-Dihydroxy-3-methylpentanoate <=> (S)-3-Methyl-2-oxopentanoic acid + H2O (R05070, EC 4.2.1.9). Catalysed by dihydroxy-acid dehydratase: 123897502.
10) (S)-3-Methyl-2-oxopentanoic acid <=> L-Isoleucine. L-Isoleucine + 2-Oxoglutarate <=> (S)-3-Methyl-2-oxopentanoic acid + L-Glutamate (R02199, EC 2.6.1.42). Catalysed by branched-chain amino acid aminotransferase: 123894257, 123908051, 123918101, 123918106.

Glycolysis (Embden-Meyerhof pathway), glucose => pyruvate (module M00001, complete in this genome)
1) alpha-D-Glucose <=> alpha-D-Glucose 6-phosphate. ATP + alpha-D-Glucose <=> ADP + alpha-D-Glucose 6-phosphate (R01786, EC 2.7.1.1). Catalysed by hexokinase: 123883794, 123884308, 123885295, 123908065, 123915521, 123921003.
2) alpha-D-Glucose 6-phosphate <=> D-Fructose 6-phosphate. Reaction R13199 (123906467, 123920093), as in step 9 of module M00004.
3) D-Fructose 6-phosphate <=> D-Fructose 1,6-bisphosphate. ATP + D-Fructose 6-phosphate <=> ADP + D-Fructose 1,6-bisphosphate (R00756, EC 2.7.1.11). Catalysed by 6-phosphofructokinase 1: 123883027, 123893662, 123897429, 123903823, 123903872, 123910820, 123912974, 123915536, 123915539, 123924493.
4) D-Fructose 1,6-bisphosphate <=> Glycerone phosphate + D-Glyceraldehyde 3-phosphate. Reaction R01068 (123890421, 123904161, 123907587, 123913895, 123913896, 123919857, 123921042, 123921476, 123924424), as in step 5 of module M00165.
5) Glycerone phosphate <=> D-Glyceraldehyde 3-phosphate. Reaction R01015 (123888725, 123897178, 123897257), as in step 4 of module M00165.
6) D-Glyceraldehyde 3-phosphate <=> 3-Phospho-D-glyceroyl phosphate. Reaction R01061 (123883502, 123887407, 123893901, 123911348), as in step 3 of module M00165. Alternatively: Reaction R01063 (123889407, 123899267), as in step 3 of module M00165.
7) 3-Phospho-D-glyceroyl phosphate <=> 3-Phospho-D-glycerate. Reaction R01512 (123893912, 123893913, 123910912), as in step 2 of module M00165.
8) 3-Phospho-D-glycerate <=> 2-Phospho-D-glycerate. 2-Phospho-D-glycerate <=> 3-Phospho-D-glycerate (R01518, EC 5.4.2.11, 5.4.2.12). Catalysed by 2,3-bisphosphoglycerate-dependent phosphoglycerate mutase: 123896955; 2,3-bisphosphoglycerate-independent phosphoglycerate mutase: 123889335, 123892814; 2,3-bisphosphoglycerate-dependent phosphoglycerate mutase: 123881597, 123881599, 123881600.
9) 2-Phospho-D-glycerate <=> Phosphoenolpyruvate. 2-Phospho-D-glycerate <=> Phosphoenolpyruvate + H2O (R00658, EC 4.2.1.11). Catalysed by enolase 1/2/3: 123890430, 123911499, 123913711, 123913859, 123919829, 123921702.
10) Phosphoenolpyruvate <=> Pyruvate. ATP + Pyruvate <=> ADP + Phosphoenolpyruvate (R00200, EC 2.7.1.40). Catalysed by pyruvate kinase: 123882124, 123888716, 123890442, 123903499, 123904378, 123904610, 123905778, 123906682, 123908020, 123911338, 123913527, 123920613.

Lycopene biosynthesis, geranylgeranyl-PP => lycopene (module M00097, complete in this genome)
1) Geranylgeranyl diphosphate <=> Prephytoene diphosphate. 2 Geranylgeranyl diphosphate <=> Diphosphate + Prephytoene diphosphate (R02065, EC 2.5.1.32). Catalysed by 15-cis-phytoene synthase: 123881964, 123908676, 123917259, 123920834.
2) Prephytoene diphosphate <=> 15-cis-Phytoene. Prephytoene diphosphate <=> Diphosphate + 15-cis-Phytoene (R04218, EC 2.5.1.32). Catalysed by 15-cis-phytoene synthase: 123881964, 123908676, 123917259, 123920834.
3) 15-cis-Phytoene <=> 15,9'-dicis-Phytofluene. 15-cis-Phytoene + Plastoquinone <=> 15,9'-dicis-Phytofluene + Plastoquinol (R09653, EC 1.3.5.5). Catalysed by 15-cis-phytoene desaturase: 123905480.
4) 15,9'-dicis-Phytofluene <=> 9,15,9'-tricis-zeta-Carotene. 15,9'-dicis-Phytofluene + Plastoquinone <=> 9,15,9'-tricis-zeta-Carotene + Plastoquinol (R09654, EC 1.3.5.5). Catalysed by 15-cis-phytoene desaturase: 123905480.
5) 9,15,9'-tricis-zeta-Carotene <=> 9,9'-dicis-zeta-Carotene (R09655, EC 5.2.1.12). Catalysed by zeta-carotene isomerase: 123909631, 123914250.
6) 9,9'-dicis-zeta-Carotene <=> 7,9,9'-tricis-Neurosporene. 9,9'-dicis-zeta-Carotene + Quinone <=> 7,9,9'-tricis-Neurosporene + Hydroquinone (R09656, EC 1.3.5.6). Catalysed by zeta-carotene desaturase: 123903098.
7) 7,9,9'-tricis-Neurosporene <=> 7,9,7',9'-tetracis-Lycopene. 7,9,9'-tricis-Neurosporene + Quinone <=> 7,9,7',9'-tetracis-Lycopene + Hydroquinone (R09658, EC 1.3.5.6). Catalysed by zeta-carotene desaturase: 123903098.
8) 7,9,7',9'-tetracis-Lycopene <=> Lycopene (R07512, EC 5.2.1.13). Catalysed by prolycopene isomerase: 123902400.
9) From the product of step 2: 15-cis-Phytoene <=> all-trans-Phytofluene. Reaction R09692. No gene is listed for this step.
10) all-trans-Phytofluene <=> all-trans-zeta-Carotene. all-trans-Phytofluene + Acceptor <=> all-trans-zeta-Carotene + Reduced acceptor (R04787, EC 1.3.5.5). Catalysed by 15-cis-phytoene desaturase: 123905480.
11) all-trans-zeta-Carotene <=> all-trans-Neurosporene. all-trans-zeta-Carotene + Reduced acceptor + Oxygen <=> all-trans-Neurosporene + 2 H2O + Acceptor (R04798, EC 1.3.5.6). Catalysed by zeta-carotene desaturase: 123903098.
12) all-trans-Neurosporene <=> Lycopene. all-trans-Neurosporene + Reduced acceptor + Oxygen <=> Lycopene + Acceptor + 2 H2O (R04800, EC 1.3.5.6). Catalysed by zeta-carotene desaturase: 123903098.

Photorespiration (module M00532, complete in this genome)
1) D-Ribulose 1,5-bisphosphate <=> 2-Phosphoglycolate + 3-Phospho-D-glycerate. D-Ribulose 1,5-bisphosphate + Oxygen <=> 3-Phospho-D-glycerate + 2-Phosphoglycolate (R03140, EC 4.1.1.39). Catalysed by ribulose-bisphosphate carboxylase large chain: rbcL; ribulose-bisphosphate carboxylase small chain: 123907074, 123910921, 123910922.
2) 2-Phosphoglycolate <=> Glycolate. 2-Phosphoglycolate + H2O <=> Glycolate + Orthophosphate (R01334, EC 3.1.3.18). Catalysed by phosphoglycolate phosphatase: 123888503, 123889361, 123889366, 123898786.
3) Glycolate + Oxygen <=> Glyoxylate + Hydrogen peroxide (R00475, EC 1.1.3.15). Catalysed by (S)-2-hydroxy-acid oxidase: 123898378, 123914335, 123914336, 123914337.
4) Hydrogen peroxide => Oxygen. 2 Hydrogen peroxide <=> Oxygen + 2 H2O (R00009, EC 1.11.1.6). Catalysed by catalase: 123899287.
5) From the product of step 3: Glyoxylate + L-Glutamate <=> 2-Oxoglutarate + Glycine. Glycine + 2-Oxoglutarate <=> Glyoxylate + L-Glutamate (R00372, EC 2.6.1.4, 2.6.1.44). Catalysed by alanine-glyoxylate transaminase / (R)-3-amino-2-methylpropionate-pyruvate transaminase: 123888961, 123889704, 123913899, 123915767; alanine-glyoxylate transaminase / serine-glyoxylate transaminase / serine-pyruvate transaminase: 123917299, 123923206; glutamate--glyoxylate aminotransferase: 123908296.
* Alternative to step 5: Glyoxylate <=> Glycine. L-Alanine + Glyoxylate <=> Pyruvate + Glycine (R00369, EC 2.6.1.44). Catalysed by alanine-glyoxylate transaminase / (R)-3-amino-2-methylpropionate-pyruvate transaminase: 123888961, 123889704, 123913899, 123915767; alanine-glyoxylate transaminase / serine-glyoxylate transaminase / serine-pyruvate transaminase: 123917299, 123923206; glutamate--glyoxylate aminotransferase: 123908296.
6) Glycine <=> L-Serine. 5,10-Methylenetetrahydrofolate + Glycine + H2O <=> Tetrahydrofolate + L-Serine (R00945, EC 2.1.2.1). Catalysed by glycine hydroxymethyltransferase: 123896927, 123897899, 123903748, 123903753, 123905595, 123910466, 123910726, 123914215, 123920157.
7) L-Serine + Glyoxylate <=> Hydroxypyruvate + Glycine (R00588, EC 2.6.1.45). Catalysed by alanine-glyoxylate transaminase / serine-glyoxylate transaminase / serine-pyruvate transaminase: 123917299, 123923206.
8) Hydroxypyruvate <=> D-Glycerate. D-Glycerate + NAD+ <=> Hydroxypyruvate + NADH + H+ (R01388, EC 1.1.1.29, 1.1.1.81). Catalysed by glycerate dehydrogenase: 123902611; glyoxylate/hydroxypyruvate reductase: 123891858, 123891919, 123892782, 123895700, 123898013, 123900122. Alternatively: D-Glycerate + NADP+ <=> Hydroxypyruvate + NADPH + H+ (R01392, EC 1.1.1.79, 1.1.1.81). Catalysed by glyoxylate/hydroxypyruvate reductase: 123891858, 123891919, 123892782, 123895700, 123898013, 123900122; glyoxylate/succinic semialdehyde reductase: 123883134, 123894128.
9) D-Glycerate <=> 3-Phospho-D-glycerate. ATP + D-Glycerate <=> ADP + 3-Phospho-D-glycerate (R01514, EC 2.7.1.31). Catalysed by D-glycerate 3-kinase: 123897445.
10) From the product of step 7: Glycine <=> Ammonia. Glycine + Tetrahydrofolate + NAD+ <=> 5,10-Methylenetetrahydrofolate + Ammonia + CO2 + NADH + H+ (R01221, EC 1.4.1.27). Catalysed by glycine cleavage system P protein (glycine dehydrogenase): 123916861; dihydrolipoyl dehydrogenase: 123885318, 123885417, 123907229, 123921189; glycine cleavage system T protein (aminomethyltransferase): 123907850; glycine cleavage system H protein: 123900979, 123907686, 123907922.

Histidine biosynthesis, PRPP => histidine (module M00026, complete in this genome)
1) 5-Phospho-alpha-D-ribose 1-diphosphate <=> 1-(5-Phospho-D-ribosyl)-ATP. 1-(5-Phospho-D-ribosyl)-ATP + Diphosphate <=> ATP + 5-Phospho-alpha-D-ribose 1-diphosphate (R01071, EC 2.4.2.17). Catalysed by ATP phosphoribosyltransferase: 123906930.
2) 1-(5-Phospho-D-ribosyl)-ATP <=> Phosphoribosyl-AMP. 1-(5-Phospho-D-ribosyl)-ATP + H2O <=> Phosphoribosyl-AMP + Diphosphate (R04035, EC 3.6.1.31). Catalysed by phosphoribosyl-AMP cyclohydrolase / phosphoribosyl-ATP pyrophosphohydrolase: 123892604.
3) Phosphoribosyl-AMP <=> 5-(5-Phospho-D-ribosylaminoformimino)-1-(5-phosphoribosyl)-imidazole-4-carboxamide. Phosphoribosyl-AMP + H2O <=> 5-(5-Phospho-D-ribosylaminoformimino)-1-(5-phosphoribosyl)-imidazole-4-carboxamide (R04037, EC 3.5.4.19). Catalysed by phosphoribosyl-AMP cyclohydrolase / phosphoribosyl-ATP pyrophosphohydrolase: 123892604.
4) 5-(5-Phospho-D-ribosylaminoformimino)-1-(5-phosphoribosyl)-imidazole-4-carboxamide <=> N-(5'-Phospho-D-1'-ribulosylformimino)-5-amino-1-(5''-phospho-D-ribosyl)-4-imidazolecarboxamide (R04640, EC 5.3.1.16). Catalysed by phosphoribosylformimino-5-aminoimidazole carboxamide ribotide isomerase: 123899391.
5) N-(5'-Phospho-D-1'-ribulosylformimino)-5-amino-1-(5''-phospho-D-ribosyl)-4-imidazolecarboxamide <=> D-erythro-1-(Imidazol-4-yl)glycerol 3-phosphate. N-(5'-Phospho-D-1'-ribulosylformimino)-5-amino-1-(5''-phospho-D-ribosyl)-4-imidazolecarboxamide + L-Glutamine <=> D-erythro-1-(Imidazol-4-yl)glycerol 3-phosphate + 1-(5'-Phosphoribosyl)-5-amino-4-imidazolecarboxamide + L-Glutamate (R04558, EC 4.3.2.10). Catalysed by imidazole glycerol-phosphate synthase: 123907347, 123914426.
6) D-erythro-1-(Imidazol-4-yl)glycerol 3-phosphate <=> 3-(Imidazol-4-yl)-2-oxopropyl phosphate. D-erythro-1-(Imidazol-4-yl)glycerol 3-phosphate <=> 3-(Imidazol-4-yl)-2-oxopropyl phosphate + H2O (R03457, EC 4.2.1.19). Catalysed by imidazoleglycerol-phosphate dehydratase: 123883254, 123897145.
7) 3-(Imidazol-4-yl)-2-oxopropyl phosphate <=> L-Histidinol phosphate. L-Histidinol phosphate + 2-Oxoglutarate <=> 3-(Imidazol-4-yl)-2-oxopropyl phosphate + L-Glutamate (R03243, EC 2.6.1.9). Catalysed by histidinol-phosphate aminotransferase: 123907135.
